A KEGG organism pathway
Organism: Pseudomonas sp. RU47 (Prokaryotes > Bacteria > other Gammaproteobacteria > Pseudomonas)
The steps and any description are KEGG's general ones. This genome's genes are matched to them by orthology.
Only part of this genome's gene assignments is listed here.

Reaction sequence 1 (genes listed for only part of it):
1) Oxaloacetate + Propanoyl-CoA <=> 2-Methylcitrate. 2-Methylcitrate + CoA <=> Propanoyl-CoA + Oxaloacetate + H2O (R00931, EC 2.3.3.5). Catalysed by 2-methylcitrate synthase: CCX46_09340.
2) 2-Methylcitrate => 2-Methyl-trans-aconitate. 2-Methylcitrate <=> 2-Methyl-trans-aconitate + H2O (R11263, EC 4.2.1.117). Catalysed by 2-methylcitrate dehydratase (2-methyl-trans-aconitate forming): acnD (CCX46_09345).
3) 2-Methyl-trans-aconitate <=> (Z)-But-2-ene-1,2,3-tricarboxylate (R11264, EC 5.3.3.-). Catalysed by 2-methylaconitate isomerase: prpF (CCX46_09350).
- Alternative to steps 2-3: 2-Methylcitrate => (Z)-But-2-ene-1,2,3-tricarboxylate. 2-Methylcitrate <=> (Z)-But-2-ene-1,2,3-tricarboxylate + H2O (R04424, EC 4.2.1.79). Catalysed by 2-methylcitrate dehydratase: prpD (CCX46_09355).
4) (Z)-But-2-ene-1,2,3-tricarboxylate <=> (2S,3R)-3-Hydroxybutane-1,2,3-tricarboxylate. (2S,3R)-3-Hydroxybutane-1,2,3-tricarboxylate <=> (Z)-But-2-ene-1,2,3-tricarboxylate + H2O (R04425, EC 4.2.1.99). Catalysed by aconitate hydratase 2 / 2-methylisocitrate dehydratase: acnB (CCX46_11390); aconitate hydratase A / 2-methylisocitrate dehydratase: acnA (CCX46_20360).
5) (2S,3R)-3-Hydroxybutane-1,2,3-tricarboxylate <=> Succinate. Reaction R00409.
6) Succinate <=> Fumarate. Quinone + Succinate <=> Hydroquinone + Fumarate (R02164, EC 1.3.5.1). Catalysed by succinate dehydrogenase iron-sulfur subunit: sdhB (CCX46_08270); succinate dehydrogenase cytochrome b subunit: sdhC (CCX46_08255); succinate dehydrogenase membrane anchor subunit: sdhD (CCX46_08260).
7) Fumarate <=> (S)-Malate. Reaction R01082.
8) (S)-Malate => Oxaloacetate. Reaction R00342 or R00361.

Reaction sequence 2:
1) Glycine + Lipoylprotein <=> [Protein]-S8-aminomethyldihydrolipoyllysine + CO2 (R03425, EC 1.4.4.2). Catalysed by glycine cleavage system P protein (glycine dehydrogenase): gcvP (CCX46_23160).
2) [Protein]-S8-aminomethyldihydrolipoyllysine + Tetrahydrofolate <=> Dihydrolipoylprotein + 5,10-Methylenetetrahydrofolate + Ammonia (R04125, EC 2.1.2.10). Catalysed by glycine cleavage system T protein (aminomethyltransferase): gcvT (CCX46_23170), gcvT (CCX46_28665).
3) Dihydrolipoylprotein => Lipoylprotein. Dihydrolipoylprotein + NAD+ <=> Lipoylprotein + NADH + H+ (R03815, EC 1.8.1.4). Catalysed by dihydrolipoyl dehydrogenase: lpdA (CCX46_08285), lpdA (CCX46_18225), lpdA (CCX46_29870).
4) From the substrate of step 2: Glycine + Tetrahydrofolate => Ammonia + 5,10-Methylenetetrahydrofolate. Glycine + Tetrahydrofolate + NAD+ <=> 5,10-Methylenetetrahydrofolate + Ammonia + CO2 + NADH + H+ (R01221, EC 1.4.1.27). Catalysed by glycine cleavage system P protein (glycine dehydrogenase): gcvP; dihydrolipoyl dehydrogenase: lpdA; glycine cleavage system T protein (aminomethyltransferase): gcvT; glycine cleavage system H protein: gcvH (CCX46_23155), gcvH (CCX46_28660).

Reaction sequence 3 (genes listed for only part of it):
1) D-Fructose 6-phosphate + D-Glyceraldehyde 3-phosphate <=> D-Erythrose 4-phosphate + D-Xylulose 5-phosphate (R01067, EC 2.2.1.1). Catalysed by transketolase: tkt (CCX46_27860).
2) D-Erythrose 4-phosphate + D-Fructose 6-phosphate <=> Sedoheptulose 7-phosphate + D-Glyceraldehyde 3-phosphate. Sedoheptulose 7-phosphate + D-Glyceraldehyde 3-phosphate <=> D-Erythrose 4-phosphate + D-Fructose 6-phosphate (R08575, EC 2.2.1.2). Catalysed by transaldolase: tal (CCX46_20125).
3) Sedoheptulose 7-phosphate + D-Glyceraldehyde 3-phosphate <=> D-Ribose 5-phosphate + D-Xylulose 5-phosphate (R01641, EC 2.2.1.1). Catalysed by transketolase: tkt.
4) D-Xylulose 5-phosphate <=> D-Ribulose 5-phosphate. Reaction R01529.
5) D-Ribulose 5-phosphate <=> D-Ribose 5-phosphate. Reaction R01056.

Reaction sequence 4 (genes listed for only part of it):
1) Oxaloacetate + Acetyl-CoA <=> Citrate. Citrate + CoA <=> Acetyl-CoA + H2O + Oxaloacetate (R00351, EC 2.3.3.1, 2.3.3.5). Catalysed by citrate synthase: gltA (CCX46_08250); 2-methylcitrate synthase: CCX46_09340.
2) Citrate => Isocitrate. Citrate <=> cis-Aconitate + H2O (R01325, EC 4.2.1.3). Catalysed by aconitate hydratase 2 / 2-methylisocitrate dehydratase: acnB; aconitate hydratase A / 2-methylisocitrate dehydratase: acnA. Then: Isocitrate <=> cis-Aconitate + H2O (R01900, EC 4.2.1.3). Catalysed by aconitate hydratase 2 / 2-methylisocitrate dehydratase: acnB; aconitate hydratase A / 2-methylisocitrate dehydratase: acnA. Alternatively: Citrate <=> Isocitrate (R01324, EC 4.2.1.3). Catalysed by aconitate hydratase 2 / 2-methylisocitrate dehydratase: acnB; aconitate hydratase A / 2-methylisocitrate dehydratase: acnA.
3) Isocitrate => 2-Oxoglutarate. Reaction R01899 then R00268 or R00267 or R00709.

Reaction sequence 5 (genes listed for only part of it):
1) beta-D-Glucose 6-phosphate => D-Glucono-1,5-lactone 6-phosphate. Reaction R02736 or R10907.
2) D-Glucono-1,5-lactone 6-phosphate => 6-Phospho-D-gluconate. D-Glucono-1,5-lactone 6-phosphate + H2O <=> 6-Phospho-D-gluconate (R02035, EC 3.1.1.31). Catalysed by 6-phosphogluconolactonase: pgl (CCX46_23005).
3) 6-Phospho-D-gluconate => D-Ribulose 5-phosphate. 6-Phospho-D-gluconate + NADP+ <=> D-Ribulose 5-phosphate + CO2 + NADPH + H+ (R01528, EC 1.1.1.44). Catalysed by 6-phosphogluconate dehydrogenase: gnd (CCX46_15470). Alternatively: 6-Phospho-D-gluconate + NAD+ <=> D-Ribulose 5-phosphate + CO2 + NADH + H+ (R10221, EC 1.1.1.343). Catalysed by 6-phosphogluconate dehydrogenase: gnd.
4) D-Ribulose 5-phosphate <=> D-Xylulose 5-phosphate. Reaction R01529.
5) From the product of step 3: D-Ribulose 5-phosphate <=> D-Ribose 5-phosphate. Reaction R01056.
6) D-Ribose 5-phosphate + D-Xylulose 5-phosphate <=> Sedoheptulose 7-phosphate + D-Glyceraldehyde 3-phosphate. Reaction R01641 (tkt), as in step 3 of reaction sequence 3.
7) Sedoheptulose 7-phosphate + D-Glyceraldehyde 3-phosphate <=> D-Erythrose 4-phosphate + D-Fructose 6-phosphate. Reaction R08575 (tal), as in step 2 of reaction sequence 3.
8) D-Erythrose 4-phosphate + D-Xylulose 5-phosphate <=> D-Fructose 6-phosphate + D-Glyceraldehyde 3-phosphate. Reaction R01067 (tkt), as in step 1 of reaction sequence 3.
9) D-Fructose 6-phosphate <=> alpha-D-Glucose 6-phosphate. alpha-D-Glucose 6-phosphate <=> D-Fructose 6-phosphate (R13199, EC 5.3.1.9). Catalysed by glucose-6-phosphate isomerase: CCX46_25460.
10) alpha-D-Glucose 6-phosphate <=> beta-D-Glucose 6-phosphate (R02739, EC 5.3.1.9). Catalysed by glucose-6-phosphate isomerase: CCX46_25460.

Reaction sequence 6 (genes listed for only part of it):
1) 3-Phospho-D-glycerate => 3-Phosphonooxypyruvate. 3-Phospho-D-glycerate + NAD+ <=> 3-Phosphonooxypyruvate + NADH + H+ (R01513, EC 1.1.1.95). Catalysed by D-3-phosphoglycerate dehydrogenase / 2-oxoglutarate reductase: CCX46_28470.
2) 3-Phosphonooxypyruvate => O-Phospho-L-serine. Reaction R04173.
3) O-Phospho-L-serine => L-Serine. O-Phospho-L-serine + H2O <=> L-Serine + Orthophosphate (R00582, EC 3.1.3.3). Catalysed by phosphoserine phosphatase: serB (CCX46_02540); phosphoserine / homoserine phosphotransferase: thrH (CCX46_09305).

Further reactions:
- Acetyl-CoA => Malonyl-CoA. ATP + Acetyl-CoA + HCO3- <=> ADP + Orthophosphate + Malonyl-CoA (R00742, EC 6.4.1.2). Catalysed by acetyl-CoA carboxylase, biotin carboxylase subunit: accC (CCX46_03150); acetyl-CoA carboxylase biotin carboxyl carrier protein: accB (CCX46_03155).
- 3-Hydroxypropionyl-CoA => Propenoyl-CoA. 3-Hydroxypropionyl-CoA <=> Propenoyl-CoA + H2O (R03045, EC 4.2.1.17). Catalysed by 3-hydroxyacyl-CoA dehydrogenase / enoyl-CoA hydratase / 3-hydroxybutyryl-CoA epimerase / enoyl-CoA isomerase: fadB (CCX46_20295).
- Crotonoyl-CoA <=> (S)-3-Hydroxybutanoyl-CoA. (S)-3-Hydroxybutanoyl-CoA <=> Crotonoyl-CoA + H2O (R03026, EC 4.2.1.17). Catalysed by 3-hydroxyacyl-CoA dehydrogenase / enoyl-CoA hydratase / 3-hydroxybutyryl-CoA epimerase / enoyl-CoA isomerase: fadB.
- (S)-3-Hydroxybutanoyl-CoA <=> Acetoacetyl-CoA. (S)-3-Hydroxybutanoyl-CoA + NAD+ <=> Acetoacetyl-CoA + NADH + H+ (R01975, EC 1.1.1.35). Catalysed by 3-hydroxyacyl-CoA dehydrogenase / enoyl-CoA hydratase / 3-hydroxybutyryl-CoA epimerase / enoyl-CoA isomerase: fadB.
- Pyruvate => Phosphoenolpyruvate. ATP + Pyruvate + H2O <=> AMP + Phosphoenolpyruvate + Orthophosphate (R00199, EC 2.7.9.2). Catalysed by pyruvate, water dikinase: CCX46_09375.
- 3-Phospho-D-glycerate <=> 3-Phospho-D-glyceroyl phosphate. ATP + 3-Phospho-D-glycerate <=> ADP + 3-Phospho-D-glyceroyl phosphate (R01512, EC 2.7.2.3). Catalysed by phosphoglycerate kinase: pgk (CCX46_27850).
- 3-Phospho-D-glyceroyl phosphate <=> D-Glyceraldehyde 3-phosphate. D-Glyceraldehyde 3-phosphate + Orthophosphate + NAD+ <=> 3-Phospho-D-glyceroyl phosphate + NADH + H+ (R01061, EC 1.2.1.12). Catalysed by glyceraldehyde 3-phosphate dehydrogenase (phosphorylating): gap (CCX46_20220), gap (CCX46_23075).
- D-Glyceraldehyde 3-phosphate + Glycerone phosphate <=> D-Fructose 1,6-bisphosphate. D-Fructose 1,6-bisphosphate <=> Glycerone phosphate + D-Glyceraldehyde 3-phosphate (R01068, EC 4.1.2.13). Catalysed by fructose-bisphosphate aldolase, class II: fba (CCX46_27835).
- D-Erythrose 4-phosphate + Glycerone phosphate => Sedoheptulose 1,7-bisphosphate. Sedoheptulose 1,7-bisphosphate <=> Glycerone phosphate + D-Erythrose 4-phosphate (R01829, EC 4.1.2.13). Catalysed by fructose-bisphosphate aldolase, class II: fba.
- Pyruvate => Oxaloacetate. ATP + Pyruvate + HCO3- <=> ADP + Orthophosphate + Oxaloacetate (R00344, EC 6.4.1.1). Catalysed by pyruvate carboxylase subunit B: oadA (CCX46_29695).
- Phosphoenolpyruvate => Pyruvate. ATP + Pyruvate <=> ADP + Phosphoenolpyruvate (R00200, EC 2.7.1.40). Catalysed by pyruvate kinase: pyk (CCX46_08165), pyk (CCX46_23450).
- Glycine => L-Serine. 5,10-Methylenetetrahydrofolate + Glycine + H2O <=> Tetrahydrofolate + L-Serine (R00945, EC 2.1.2.1). Catalysed by glycine hydroxymethyltransferase: glyA (CCX46_07645), glyA (CCX46_25805), glyA (CCX46_27580).
- Acetyl phosphate <=> Acetyl-CoA. Acetyl-CoA + Orthophosphate <=> CoA + Acetyl phosphate (R00230, EC 2.3.1.8). Catalysed by phosphate acetyltransferase: CCX46_04460.
- 5,10-Methylenetetrahydrofolate => 5-Methyltetrahydrofolate. 5-Methyltetrahydrofolate + NAD+ <=> 5,10-Methylenetetrahydrofolate + NADH + H+ (R07168, EC 1.5.1.54). Catalysed by methylenetetrahydrofolate reductase (NADH): metF (CCX46_27930).
- 3-Oxopropanoate => Acetyl-CoA. 3-Oxopropanoate + CoA + NAD+ <=> Acetyl-CoA + CO2 + NADH + H+ (R00705, EC 1.2.1.18, 1.2.1.27). Catalysed by malonate-semialdehyde dehydrogenase (acetylating) / methylmalonate-semialdehyde dehydrogenase: mmsA (CCX46_03495), mmsA (CCX46_03565).
- 3-Oxopropanoate => Acetyl-CoA. 3-Oxopropanoate + CoA + NADP+ <=> Acetyl-CoA + CO2 + NADPH + H+ (R00706, EC 1.2.1.18). Catalysed by malonate-semialdehyde dehydrogenase (acetylating) / methylmalonate-semialdehyde dehydrogenase: mmsA.
- (S)-Malate <=> Acetyl-CoA + Glyoxylate. (S)-Malate + CoA <=> Acetyl-CoA + H2O + Glyoxylate (R00472, EC 2.3.3.9). Catalysed by malate synthase: CCX46_27450.
- Pyruvate => Acetyl-CoA. Pyruvate + CoA + NAD+ <=> Acetyl-CoA + CO2 + NADH + H+ (R00209, EC 1.2.1.104). Catalysed by pyruvate dehydrogenase E1 component: aceE (CCX46_02330); dihydrolipoyl dehydrogenase: lpdA.
- D-Glyceraldehyde 3-phosphate => 3-Phospho-D-glycerate. D-Glyceraldehyde 3-phosphate + NADP+ + H2O <=> 3-Phospho-D-glycerate + NADPH + H+ (R01058, EC 1.2.1.9). Catalysed by glyceraldehyde-3-phosphate dehydrogenase (NADP+): CCX46_16055.
- 2-Oxoglutarate => Succinyl-CoA. 2-Oxoglutarate + CoA + NAD+ <=> Succinyl-CoA + CO2 + NADH + H+ (R08549, EC 1.2.1.105). Catalysed by 2-oxoglutarate dehydrogenase E1 component: CCX46_08275; dihydrolipoyl dehydrogenase: lpdA.
- alpha-D-Glucose 6-phosphate <=> beta-D-Fructose 6-phosphate (R02740, EC 5.3.1.9). Catalysed by glucose-6-phosphate isomerase: CCX46_25460.
- L-Serine => Ammonia + Pyruvate. L-Serine <=> Pyruvate + Ammonia (R00220, EC 4.3.1.19). Catalysed by threonine dehydratase: ilvA (CCX46_13445), ilvA (CCX46_28435).
- Formate => CO2. Formate + NAD+ <=> H+ + CO2 + NADH (R00519, EC 1.17.1.9). Catalysed by formate dehydrogenase major subunit: fdnG (CCX46_14100); formate dehydrogenase iron-sulfur subunit: fdxH (CCX46_14105).
- Formaldehyde => Formate. S-Formylglutathione + H2O <=> Formate + Glutathione (R00527, EC 3.1.2.12). Catalysed by S-formylglutathione hydrolase: fghA (CCX46_05750).
- Formaldehyde => Formate. Formaldehyde + NAD+ + H2O <=> Formate + NADH + H+ (R00604, EC 1.2.1.46). Catalysed by glutathione-independent formaldehyde dehydrogenase: fdhA (CCX46_27550).

Name of this pathway: Carbon metabolism - Pseudomonas sp. RU47
KEGG pathway psru01200
Class: Pathway map

Carbon metabolism is the most basic aspect of life. This map presents an overall view of central carbon metabolism, where the number of carbons is shown for each compound denoted by a circle, excluding a cofactor (CoA, CoM, THF, or THMPT) that is replaced by an asterisk. The map contains carbon utilization pathways of glycolysis (map00010), pentose phosphate pathway (map00030), and citrate cycle (map00020), and six known carbon fixation pathways (map00710 and map00720) as well as some pathways of methane metabolism (map00680). The six carbon fixation pathways are: (1) reductive pentose phosphate cycle (Calvin cycle) in plants and cyanobacteria that perform oxygenic photosynthesis, (2) reductive citrate cycle in photosynthetic green sulfur bacteria and some chemolithoautotrophs, (3) 3-hydroxypropionate bi-cycle in photosynthetic green nonsulfur bacteria, two variants of 4-hydroxybutyrate pathways in Crenarchaeota called (4) hydroxypropionate-hydroxybutyrate cycle and (5) dicarboxylate-hydroxybutyrate cycle, and (6) reductive acetyl-CoA pathway in methanogenic bacteria.

Modules complete in this genome:
- Citrate cycle, first carbon oxidation, oxaloacetate => 2-oxoglutarate (M00010)
- Citrate cycle, second carbon oxidation, 2-oxoglutarate => oxaloacetate (M00011)
- Glycolysis, core module involving three-carbon compounds (M00002)
- Pentose phosphate pathway, non-oxidative phase, fructose-6P => ribose-5P (M00007)
- Entner-Doudoroff pathway, glucose-6P => glyceraldehyde-3P + pyruvate (M00008)
- Glycine cleavage system (M00621)
- Methylcitrate cycle (M00982)
